One subsystem of Model Exported from COBRA Toolbox (emilpaulitz/PCM), a genome-scale metabolic model of an organism or community that the file does not name: 8 reactions and 19 genes.

reaction | equation | compartment | EC | gene rule | PMID
1,2-benzenediol:oxygen oxidoreductase | O2, oxygen + 2 L-Tyrosine -> 2 3,4-Dihydroxy-L-phenylalanine | chloroplast | 1.10.3.1, 1.14.18.1 | LOC120082828 | -
3,4-dihydroxy-L-phenylalanine:oxygen oxidoreductase | O2, oxygen + 2 3,4-Dihydroxy-L-phenylalanine -> 2 H2O, water + 2 Dopaquinone | chloroplast | 1.10.3.1, 1.14.18.1 | LOC120082828 | -
L-Tyrosine,L-dopa:oxygen oxidoreductase | O2, oxygen + L-Tyrosine <-> H2O, water + Dopaquinone | chloroplast | 1.10.3.1, 1.14.18.1 | LOC120082828 | -
succinate-semialdehyde:NAD+ oxidoreductase | H2O, water + NAD+ + Succinate semialdehyde -> NADH + H+, proton + Succinate | chloroplast | 1.2.1.16, 1.2.1.24 | Potri.016G102000 or Potri.010G174000 or Potri.008G081900 | -
4-hydroxyphenylethanol:NAD+ oxidoreductase | NADH + H+, proton + 4-Hydroxyphenylacetaldehyde -> NAD+ + 4-Hydroxyphenylethanol | chloroplast | 1.1.1.90 | lcl_NC_052352.1_prot_XP_038883969.1_567 | -
4-fumarylacetoacetate fumarylhydrolase | 2 H+, proton + Fumarate + Acetoacetate -> H2O, water + 4-Fumarylacetoacetate | chloroplast | 3.7.1.2 | GRMZM2G177937_T02.CDS or GRMZM2G177937_T01.CDS or GRMZM2G177937_T03.CDS or GRMZM2G088305_T01.CDS or GRMZM2G029566_T02.CDS or GRMZM2G093359_T02.CDS or GRMZM2G029566_T01.CDS or GRMZM2G093359_T01.CDS or GRMZM2G029566_T03.CDS | -
rxn02771 | S-Adenosylmethionine + N-Methyltyramine -> Adenosylhomocysteine + H+, proton + Hordenine | chloroplast | 2.1.1.- | lcl_NC_052350.1_prot_XP_038879499.1_1694 or lcl_NC_052353.1_prot_XP_038888008.1_300 or lcl_NC_052359.1_prot_XP_038904556.1_2865 or lcl_NC_052359.1_prot_XP_038904797.1_1563 | -
L-dopachrome delta7-delta2-isomerase | L-Dopachrome -> 5,6-Dihydroxyindole-2-carboxylate | chloroplast | 5.3.3.12 | lcl_NC_052351.1_prot_XP_038881028.1_2187 | -

Subsystem: Tyrosine metabolism